One subsystem of Caccovivens_sp944383685_corn_gapFilled_adapted (ParkinsonLab/Chicken_microbiome), a genome-scale metabolic model of an organism or community that the file does not name: 3 reactions and 1 gene.

- NAD + CoA + 3-Oxopropanoate => NADH + Acetyl-CoA + CO2 in the cytosol. 3-Oxopropanoate:NAD+ oxidoreductase (decarboxylating, CoA-acetylating) (EC 1.2.1.18), encoded by k141_49_1966_542.
- CoA + NADP + 3-Oxopropanoate => Acetyl-CoA + NADPH + CO2 in the cytosol. 3-Oxopropanoate:NADP+ oxidoreductase (decarboxylating, CoA-acetylating) (EC 1.2.1.18), encoded by k141_49_1966_542.
- CoA + NADP + 3-Oxopropanoate <=> H+ + NADPH + Malonyl-CoA in the cytosol. 3-oxopropanoate:NADP+ oxidoreductase (CoA-malonylating) (EC 1.2.1.18), encoded by k141_49_1966_542.

Subsystem: propanoyl-CoA degradation II